A KEGG organism pathway
Organism: Acinetobacter sp. LF10 (Prokaryotes > Bacteria > other Gammaproteobacteria > Acinetobacter)
Projected from a reference pathway through KEGG orthologs, so not all of it need apply to this organism.
Only part of this genome's gene assignments is listed here.

[Reactions]
- Acetyl-CoA <=> Acetyl phosphate. Acetyl-CoA + Orthophosphate <=> CoA + Acetyl phosphate (R00230, EC 2.3.1.8). Catalysed by phosphate acetyltransferase: pta (ACN19N_02310).

Name of this pathway: Taurine and hypotaurine metabolism - Acinetobacter sp. LF10
KEGG pathway aclf00430
Class: Metabolism > Metabolism of other amino acids

[Modules complete in this genome]
- Phosphate acetyltransferase-acetate kinase pathway, acetyl-CoA => acetate (M00579)
